# D-Amino acid metabolism - Acinetobacter sp. LoGeW2-3
KEGG pathway acig00470
Organism: Acinetobacter sp. LoGeW2-3 (Prokaryotes > Bacteria > other Gammaproteobacteria > Acinetobacter)
Derived from the reference map by orthology, which does not show that the pathway is active here.
Only part of this genome's gene assignments is listed here.
Class: Metabolism > Metabolism of other amino acids

## Reactions
- L-Alanine <=> D-Alanine (R00401, EC 5.1.1.1). Catalysed by alanine racemase: alr (BS636_01910), alr (BS636_11750).
- D-Glutamine => D-Glutamate. D-Glutamine + H2O <=> D-Glutamate + Ammonia (R01579, EC 3.5.1.2). Catalysed by glutaminase: BS636_00970.
- L-Glutamate <=> D-Glutamate (R00260, EC 5.1.1.3). Catalysed by glutamate racemase: murI (BS636_03780).
- LL-2,6-Diaminoheptanedioate <=> meso-2,6-Diaminoheptanedioate (R02735, EC 5.1.1.7). Catalysed by diaminopimelate epimerase: BS636_09570.
- meso-2,6-Diaminoheptanedioate => L-Lysine. meso-2,6-Diaminoheptanedioate <=> L-Lysine + CO2 (R00451, EC 4.1.1.20). Catalysed by diaminopimelate decarboxylase: lysA (BS636_09565).
